Cardiolipin Biosynthesis CL(18:1(11Z)/18:1(11Z)/18:2(9Z,12Z)/22:5(4Z,7Z,10Z,13Z,16Z)) (SMP0094033, PW095054)

Organism: Rattus norvegicus
Category: Metabolic

Summary:
Cardiolipin (CL) is an important component of the inner mitochondrial membrane where it constitutes about 20% of the total lipid composition. It is essential for the optimal function of numerous enzymes that are involved in mitochondrial energy metabolism (Wikipedia). Cardiolipin biosynthesis occurs mainly in the mitochondria, but there also exists an alternative synthesis route for CDP-diacylglycerol that takes place in the endoplasmic reticulum. This second route may supplement this pathway. All membrane-localized enzymes are coloured dark green in the image. First, dihydroxyacetone phosphate (or glycerone phosphate) from glycolysis is used by the cytosolic enzyme glycerol-3-phosphate dehydrogenase [NAD(+)] to synthesize sn-glycerol 3-phosphate. Second, the mitochondrial outer membrane enzyme glycerol-3-phosphate acyltransferase esterifies an acyl-group to the sn-1 position of sn-glycerol 3-phosphate to form 1-acyl-sn-glycerol 3-phosphate (lysophosphatidic acid or LPA). Third, the enzyme 1-acyl-sn-glycerol-3-phosphate acyltransferase converts LPA into phosphatidic acid (PA or 1,2-diacyl-sn-glycerol 3-phosphate) by esterifying an acyl-group to the sn-2 position of the glycerol backbone. PA is then transferred to the inner mitochondrial membrane to continue cardiolipin synthesis. Fourth, magnesium-dependent phosphatidate cytidylyltransferase catalyzes the conversion of PA into CDP-diacylglycerol. Fifth, CDP-diacylglycerol--glycerol-3-phosphate 3-phosphatidyltransferase synthesizes phosphatidylglycerophosphate (PGP). Sixth, phosphatidylglycerophosphatase and protein-tyrosine phosphatase dephosphorylates PGP to form phosphatidylglycerol (PG). Last, cardiolipin synthase catalyzes the synthesis of cardiolipin by transferring a phosphatidyl group from a second CDP-diacylglycerol to PG. It requires a divalent metal cation cofactor.

Reactions:
1. NADH + Dihydroxyacetone phosphate + Hydrogen Ion => NAD + Glycerol 3-phosphate; catalysed by Glycerol-3-phosphate dehydrogenase [NAD(+)], cytoplasmic (Gpd1l)
2. Glycerol 3-phosphate + cis-Vaccenoyl-CoA => Coenzyme A + LPA(18:1(11Z)/0:0); catalysed by Glycerol-3-phosphate acyltransferase 2, mitochondrial (Gpat2)
3. LPA(18:1(11Z)/0:0) + cis-Vaccenoyl-CoA => Coenzyme A + PA(18:1(11Z)/18:1(11Z)); catalysed by 1-acylglycerol-3-phosphate O-acyltransferase 1
4. Transport: PA(18:1(11Z)/18:1(11Z)) [Mitochondrial Outer Membrane] => PA(18:1(11Z)/18:1(11Z)) [Mitochondrial Inner Membrane]
5. Cytidine triphosphate + PA(18:1(11Z)/18:1(11Z)) => Pyrophosphate + CDP-DG(18:1(11Z)/18:1(11Z)); catalysed by Phosphatidate cytidylyltransferase (Cds2); EC 2.7.7.41
6. CDP-DG(18:1(11Z)/18:1(11Z)) + Glycerol 3-phosphate => Cytidine monophosphate + PGP(18:1(11Z)/18:1(11Z)); catalysed by CDP-diacylglycerol--glycerol-3-phosphate 3-phosphatidyltransferase (Pgs1); EC 2.7.8.5
7. Water + PGP(18:1(11Z)/18:1(11Z)) => Phosphate + PG(18:1(11Z)/18:1(11Z)); catalysed by Phosphatidylglycerophosphatase and protein-tyrosine phosphatase 1 (Ptpmt1)
8. CDP-DG(18:2(9Z,12Z)/22:5(4Z,7Z,10Z,13Z,16Z)) + PG(18:1(11Z)/18:1(11Z)) => Cytidine monophosphate + CL(18:1(11Z)/18:1(11Z)/18:2(9Z,12Z)/22:5(4Z,7Z,10Z,13Z,16Z)); catalysed by Cardiolipin synthase (CMP-forming) (Crls1)

Linked pathways:
Glycolysis via Dihydroxyacetone phosphate

Proteins:
Phosphatidate cytidylyltransferase (Cds2, G3V8W2); Phosphatidylglycerophosphatase and protein-tyrosine phosphatase 1 (Ptpmt1, G3V7B6); CDP-diacylglycerol--glycerol-3-phosphate 3-phosphatidyltransferase (Pgs1, D4A5W8); Cardiolipin synthase (CMP-forming) (Crls1, Q5U2V5); Glycerol-3-phosphate dehydrogenase [NAD(+)] (Gpd1l, D3ZAP9); Glycerol-3-phosphate acyltransferase 2, mitochondrial (Gpat2, D3ZI76); 1-acylglycerol-3-phosphate O-acyltransferase 1

Metabolites:
CDP-DG(18:1(11Z)/18:1(11Z)); CDP-DG(18:2(9Z,12Z)/22:5(4Z,7Z,10Z,13Z,16Z)); CL(18:1(11Z)/18:1(11Z)/18:2(9Z,12Z)/22:5(4Z,7Z,10Z,13Z,16Z)); Coenzyme A; Cytidine monophosphate; Cytidine triphosphate; Dihydroxyacetone phosphate; Glycerol 3-phosphate; Hydrogen Ion; LPA(18:1(11Z)/0:0); NAD; NADH; PA(18:1(11Z)/18:1(11Z)); PG(18:1(11Z)/18:1(11Z)); PGP(18:1(11Z)/18:1(11Z)); Phosphate; Pyrophosphate; Water; cis-Vaccenoyl-CoA